D-Alanine metabolism in Thermobacillus composti (strain DSM 18247 / JCM 13945 / KWC4)
Subsystem of Path2Models BMID000000142404, a genome-scale metabolic model of Thermobacillus composti (strain DSM 18247 / JCM 13945 / KWC4). It holds 2 reactions and 2 genes.
The model assigns no subsystems; reactions are grouped by the KEGG pathway of their KEGG reaction, so a group may be only a fragment of its pathway. Arrows are two-way because the pipeline did not curate directions.

- H(+) + D-alanyl-D-alanine + ADP + phosphate <=> 2 D-alanine zwitterion + ATP in the intracellular. D-alanine:D-alanine ligase (ADP-forming) (EC 6.3.2.4), encoded by Theco_3029.
- D-alanine zwitterion <=> L-alanine zwitterion in the intracellular. alanine racemase (EC 5.1.1.1), encoded by Theco_2932.